Cardiolipin Biosynthesis CL(i-13:0/18:0/i-22:0/i-22:0) (SMP0240180)

Organism: Homo sapiens
Category: Metabolite Pathway / Metabolic

Summary:
Cardiolipin (CL) is an important component of the inner mitochondrial membrane where it constitutes about 20% of the total lipid composition. It is essential for the optimal function of numerous enzymes that are involved in mitochondrial energy metabolism (Wikipedia). Cardiolipin biosynthesis occurs mainly in the mitochondria, but there also exists an alternative synthesis route for CDP-diacylglycerol that takes place in the endoplasmic reticulum. This second route may supplement this pathway. All membrane-localized enzymes are coloured dark green in the image. First, dihydroxyacetone phosphate (or glycerone phosphate) from glycolysis is used by the cytosolic enzyme glycerol-3-phosphate dehydrogenase [NAD(+)] to synthesize sn-glycerol 3-phosphate. Second, the mitochondrial outer membrane enzyme glycerol-3-phosphate acyltransferase esterifies an acyl-group to the sn-1 position of sn-glycerol 3-phosphate to form 1-acyl-sn-glycerol 3-phosphate (lysophosphatidic acid or LPA). Third, the enzyme 1-acyl-sn-glycerol-3-phosphate acyltransferase converts LPA into phosphatidic acid (PA or 1,2-diacyl-sn-glycerol 3-phosphate) by esterifying an acyl-group to the sn-2 position of the glycerol backbone. PA is then transferred to the inner mitochondrial membrane to continue cardiolipin synthesis. Fourth, magnesium-dependent phosphatidate cytidylyltransferase catalyzes the conversion of PA into CDP-diacylglycerol. Fifth, CDP-diacylglycerol--glycerol-3-phosphate 3-phosphatidyltransferase synthesizes phosphatidylglycerophosphate (PGP). Sixth, phosphatidylglycerophosphatase and protein-tyrosine phosphatase dephosphorylates PGP to form phosphatidylglycerol (PG). Last, cardiolipin synthase catalyzes the synthesis of cardiolipin by transferring a phosphatidyl group from a second CDP-diacylglycerol to PG. It requires a divalent metal cation cofactor.

Reactions among these elements:
1. Dihydroxyacetone phosphate + NADH => Glycerol 3-phosphate + NAD; catalyst: Glycerol-3-phosphate dehydrogenase [NAD(+)], cytoplasmic (GPD1)
2. Isotridecanoyl-CoA + Glycerol 3-phosphate => Coenzyme A + LysoPA(i-13:0/0:0); catalyst: Glycerol-3-phosphate acyltransferase (GPAM)

Proteins:
Glycerol-3-phosphate dehydrogenase [NAD(+)], cytoplasmic (GPD1, P21695); 1-Acyl-sn-glycerol-3-phosphate acyltransferase epsilon (AGPAT5, Q9NUQ2); Phosphatidate cytidylyltransferase 2 (CDS2, O95674); CDP-diacylglycerol--glycerol-3-phosphate 3-phosphatidyltransferase, mitochondrial (PGS1, Q32NB8); Phosphatidylglycerophosphatase and protein-tyrosine phosphatase 1 (PTPMT1, Q8WUK0); Cardiolipin synthase (CRLS1, Q9UJA2); Glycerol-3-phosphate acyltransferase

Genes in the diagram:
GPAM

Metabolites:
CDP-DG(i-22:0/i-22:0); Coenzyme A; Cytidine monophosphate; Cytidine triphosphate; Dihydroxyacetone phosphate; Glycerol 3-phosphate; Hydrogen Ion; Isotridecanoyl-CoA; LysoPA(i-13:0/0:0); NAD; NADH; PG(16:0/16:0); Phosphate; Pyrophosphate; Stearoyl-CoA; Water

References:
PMID 16678169, PMID 21173190, PMID 22409430, PMID 18238778, PMID 24549054, PMID 7772607, PMID 14702039, PMID 17974005